Nicotinate and nicotinamide metabolism in Neisseria cinerea
Subsystem of 483.11 (emmamglass/ProbioticsAndWomensHealth), a genome-scale metabolic model of Neisseria cinerea. It holds 14 reactions and 19 genes.
The model file names no subsystems; reactions are grouped by the subsystem or pathway that their identifiers have in BiGG, VMH, KEGG or MetaCyc, so a group may be only a fragment of its pathway.
The model names genes by KEGG entries, such as ncz:NCTC10294_00969. These are probably homologs, not this organism's own genes.

reaction | equation | compartment | EC | gene rule | PMID
rxn30860_c: Nicotinamide ribonucleotide phosphohydrolase | Nicotinamide ribonucleotide + H2O <-> N-Ribosylnicotinamide + Phosphate | cytosol | 3.1.3.5 | ncz:NCTC10294_00969 or pib:BBD41_29180 or bana:BARAN1_0251 or ncz:NCTC10294_01471 | -
rxn38280_c: Nicotinamidase | Nicotinamide + H2O <-> Niacin + NH3 | cytosol | 3.5.1.19, 3.5.1.4 | ncz:NCTC10294_01559 | -
rxn31946_c: Nicotinate Phosphoribosyltransferase | PPi + Nicotinate ribonucleotide <-> PRPP + Niacin | cytosol | 2.4.2.11 | ncz:NCTC10294_00984 or aaxa:NCTC10138_01451 | -
rxn20663_c: Nicotinate Mononucleotide Pyrophosphorylase (Carboxylating) | H+ + PRPP + Quinolinate -> CO2 + PPi + Nicotinate ribonucleotide | cytosol | 2.4.2.19 | - | -
rxn02400_c: Nicotinate D-ribonucleotide phosphohydrolase | Nicotinate ribonucleotide + H2O -> Nicotinate D-ribonucleoside + Phosphate | cytosol | 3.1.3.5 | ncz:NCTC10294_00969 or pib:BBD41_29180 or bana:BARAN1_0251 or ncz:NCTC10294_01471 | -
rxn01669_c: Nicotinamide-D-ribonucleotide amidohydrolase | H2O + Nicotinamide ribonucleotide <-> NH3 + Nicotinate ribonucleotide | cytosol | 3.5.1.42 | ncz:NCTC10294_01593 or pcay:FRD00_22090 | -
rxn35310_c: Atp:Nicotinamide-Nucleotide Adenylyltransferase, Nucleus | ATP + Nicotinate ribonucleotide -> Deamido-NAD + PPi | cytosol | 2.7.7.1, 2.7.7.18 | gdj:Gdia_1083 or ncz:NCTC10294_01347 | -
rxn33083_c: Nad(+) Synthase (Glutamine-Hydrolysing) | H2O + ATP + L-Glutamine + Deamido-NAD -> NAD + PPi + AMP + L-Glutamate + 2 H+ | cytosol | 6.3.5.1 | lhk:LHK_01269 | -
rxn32216_c: Nad(+) Synthetase | ATP + NH3 + Deamido-NAD -> NAD + PPi + AMP + 2 H+ | cytosol | 6.3.1.5, 6.3.5.1 | ncz:NCTC10294_00589 | -
rxn32580_c: Nad(P)(+) Transhydrogenase (B-Specific) | NAD + NADPH <-> NADH + NADP | cytosol | 1.6.1.1, 1.6.1.2, 1.6.1.3 | ncz:NCTC10294_01223 or ncz:NCTC10294_01225 | -
rxn35311_c: Atp:Nicotinamide-Nucleotide Adenylyltransferase, Nucleus | ATP + Nicotinamide ribonucleotide <-> NAD + PPi | cytosol | 2.7.7.1, 2.7.7.18 | gdj:Gdia_1083 or ncz:NCTC10294_01347 | -
rxn20003_c: L-Aspartate Oxidase | O2 + L-Aspartate -> H2O2 + Iminoaspartate | cytosol | 1.4.3.16 | ncz:NCTC10294_00099 | -
rxn20661_c: Quinolinate Synthase | Iminoaspartate + Glycerone-phosphate -> 2 H2O + Phosphate + H+ + Quinolinate | cytosol | 2.5.1.72 | saga:M5M_19155 or ncz:NCTC10294_00100 | -
rxn38696_c: Rxnbwi-19.X | ATP + NAD <-> NADP + ADP + H+ | cytosol | 2.7.1.23 | ncz:NCTC10294_00452 | -

Genes: ncz:NCTC10294_00969, pib:BBD41_29180, bana:BARAN1_0251, ncz:NCTC10294_01471, ncz:NCTC10294_01559, ncz:NCTC10294_01223, ncz:NCTC10294_01225, ncz:NCTC10294_00984, aaxa:NCTC10138_01451, ncz:NCTC10294_01593, pcay:FRD00_22090, saga:M5M_19155, ncz:NCTC10294_00100, gdj:Gdia_1083, ncz:NCTC10294_01347, lhk:LHK_01269, ncz:NCTC10294_00099, ncz:NCTC10294_00452, ncz:NCTC10294_00589